Pentose phosphate pathway in Pectobacterium carotovorum subsp. carotovorum PCC21
Subsystem of Path2Models BMID000000142337, a genome-scale metabolic model of Pectobacterium carotovorum subsp. carotovorum PCC21. It holds 26 reactions and 34 genes.
The model assigns no subsystems; reactions are grouped by the KEGG pathway of their KEGG reaction, so a group may be only a fragment of its pathway. Arrows are two-way because the pipeline did not curate directions.

1. D-fructose-1,6-bisphosphate D-glyceraldehyde-3-phosphate-lyase (glycerone-phosphate-forming) (MNXR2184_i), EC 4.1.2.13
   D-fructofuranose 1,6-bisphosphate(4-) <=> D-glyceraldehyde 3-phosphate + glycerone phosphate  (intracellular)
   Genes: PCC21_003370 or PCC21_003380 or PCC21_036860

2. 2-dehydro-3-deoxy-D-gluconate-6-phosphate D-glyceraldehyde-3-phosphate-lyase (MNXR1488_i), EC 4.1.2.-, 4.1.2.14
   pyruvate + D-glyceraldehyde 3-phosphate <=> 2-dehydro-3-deoxy-6-phosphonato-D-gluconate(3-)  (intracellular)
   Genes: PCC21_018400

3. ATP:2-dehydro-3-deoxy-D-gluconate 6-phosphotransferase (MNXR1485_i), EC 2.7.1.45
   H(+) + 2-dehydro-3-deoxy-6-phosphonato-D-gluconate(3-) + ADP <=> ATP + 2-dehydro-3-deoxy-D-gluconate  (intracellular)
   Genes: PCC21_041220

4. 2-deoxy-D-ribose-5-phosphate acetaldehyde-lyase (D-glyceraldehyde-3-phosphate-forming) (MNXR1794_i), EC 4.1.2.4
   D-glyceraldehyde 3-phosphate + acetaldehyde <=> 2-deoxy-D-ribofuranose 5-phosphate(2-)  (intracellular)
   Genes: PCC21_006260 or PCC21_016880

5. R02750 (MNXR34453_i), EC 2.7.1.15
   H(+) + 2-deoxy-D-ribofuranose 5-phosphate(2-) + ADP <=> ATP + Deoxyribose  (intracellular)
   Genes: PCC21_042620

6. 2-deoxy-D-ribose 1-phosphate 1,5-phosphomutase (MNXR4396_i), EC 5.4.2.7
   2-deoxy-alpha-D-ribose 1-phosphate(2-) <=> 2-deoxy-D-ribofuranose 5-phosphate(2-)  (intracellular)
   Genes: PCC21_006280

7. Sedoheptulose-7-phosphate:D-glyceraldehyde-3-phosphate glycolaldehyde transferase (MNXR56324_i), EC 2.2.1.1
   sedoheptulose 7-phosphate(2-) + D-glyceraldehyde 3-phosphate <=> D-xylulose 5-phosphate(2-) + D-ribose 5-phosphate  (intracellular)
   Genes: PCC21_007660 or PCC21_021970 or PCC21_021980 or PCC21_024690 or PCC21_024700

8. ATP:D-ribose-5-phosphate diphosphotransferase (MNXR55861_i), EC 2.7.6.1
   H(+) + AMP + 5-phosphoribosyl diphosphate <=> ATP + D-ribose 5-phosphate  (intracellular)
   Genes: PCC21_021600

9. D-Ribose 1,5-phosphomutase (MNXR55844_i), EC 5.4.2.2, 5.4.2.7
   alpha-D-ribose 1-phosphate(2-) <=> D-ribose 5-phosphate  (intracellular)
   Genes: PCC21_006280 or PCC21_012430

10. ATP:D-ribose 5-phosphotransferase (MNXR57089_i), EC 2.7.1.15
   H(+) + ADP + D-ribose 5-phosphate <=> ATP + beta-D-ribose  (intracellular)
   Genes: PCC21_042620

11. D-ribose-5-phosphate aldose-ketose-isomerase (MNXR55894_i), EC 5.3.1.20, 5.3.1.6
   D-ribulose 5-phosphate(2-) <=> D-ribose 5-phosphate  (intracellular)
   Genes: PCC21_007680 or PCC21_036810

12. D-Ribulose-5-phosphate 3-epimerase (MNXR4653_i), EC 5.1.3.1
   D-xylulose 5-phosphate(2-) <=> D-ribulose 5-phosphate(2-)  (intracellular)
   Genes: PCC21_038720

13. 6-phospho-D-gluconate:NADP+ 2-oxidoreductase (decarboxylating) (MNXR2793_i), EC 1.1.1.-, 1.1.1.44
   CO(2) + D-ribulose 5-phosphate(2-) + NADPH <=> 6-phosphonatooxy-D-gluconate + NADP(+)  (intracellular)
   Genes: PCC21_013500

14. 6-Phospho-D-glucono-1,5-lactone lactonohydrolase (MNXR4190_i), EC 3.1.1.31
   H2O + 6-O-phosphono-D-glucono-1,5-lactone <=> H(+) + 6-phosphonatooxy-D-gluconate  (intracellular)
   Genes: PCC21_013130 or PCC21_033260

15. ATP:D-Gluconate 6-phosphotransferase (MNXR2794_i), EC 2.7.1.12
   H(+) + 6-phosphonatooxy-D-gluconate + ADP <=> ATP + D-gluconate  (intracellular)
   Genes: PCC21_039350

16. D-gluconate:NADP+ 2-oxidoreductase (MNXR6884_i), EC 1.1.1.215
   H(+) + 2-dehydro-D-gluconate + NADPH <=> D-gluconate + NADP(+)  (intracellular)
   Genes: PCC21_000690

17. D-Gluconate:(acceptor) 2-oxidoreductase (MNXR59281_i), EC 1.1.99.3
   H(+) + D-gluconate + FAD <=> H(+) + FADH2 + 2-dehydro-D-gluconate  (intracellular)
   Genes: PCC21_000690

18. D-glucose-6-phosphate:NADP+ 1-oxidoreductase (MNXR2456_i), EC 1.1.1.49
   H(+) + 6-O-phosphono-D-glucono-1,5-lactone + NADPH <=> NADP(+) + beta-D-glucose 6-phosphate(2-)  (intracellular)
   Genes: PCC21_018390

19. alpha-D-Glucose 6-phosphate ketol-isomerase (MNXR6501_i), EC 5.1.3.15, 5.3.1.9
   alpha-D-glucose 6-phosphate(2-) <=> beta-D-glucose 6-phosphate(2-)  (intracellular)
   Genes: PCC21_037570 or PCC21_020250

20. D-Fructose 6-phosphate:D-glyceraldehyde-3-phosphate glycolaldehyde transferase (MNXR35646_i), EC 2.2.1.1
   D-xylulose 5-phosphate(2-) + D-erythrose 4-phosphate(2-) <=> D-glyceraldehyde 3-phosphate + beta-D-fructofuranose 6-phosphate(2-)  (intracellular)
   Genes: PCC21_007660 or PCC21_021970 or PCC21_021980 or PCC21_024690 or PCC21_024700

21. sedoheptulose-7-phosphate:D-glyceraldehyde-3-phosphate glyceronetransferase (MNXR35645_i), EC 2.2.1.2
   D-erythrose 4-phosphate(2-) + beta-D-fructofuranose 6-phosphate(2-) <=> sedoheptulose 7-phosphate(2-) + D-glyceraldehyde 3-phosphate  (intracellular)
   Genes: PCC21_007670 or PCC21_036600

22. ATP:D-fructose-6-phosphate 1-phosphotransferase (MNXR39694_i), EC 2.7.1.11
   H(+) + D-fructofuranose 1,6-bisphosphate(4-) + ADP <=> ATP + beta-D-fructofuranose 6-phosphate(2-)  (intracellular)
   Genes: PCC21_020170 or PCC21_040690 or PCC21_037010 or PCC21_040520

23. D-Fructose-1,6-bisphosphate 1-phosphohydrolase (MNXR39683_i), EC 3.1.3.11
   H2O + D-fructofuranose 1,6-bisphosphate(4-) <=> beta-D-fructofuranose 6-phosphate(2-) + phosphate  (intracellular)
   Genes: PCC21_037010 or PCC21_040520 or PCC21_020170 or PCC21_040690

24. alpha-D-Glucose 6-phosphate ketol-isomerase (MNXR35757_i), EC 5.3.1.9
   beta-D-fructofuranose 6-phosphate(2-) <=> alpha-D-glucose 6-phosphate(2-)  (intracellular)
   Genes: PCC21_037570

25. ADP:D-fructose-6-phosphate 1-phosphotransferase (MNXR39702_i), EC 2.7.1.146
   H(+) + AMP + D-fructofuranose 1,6-bisphosphate(4-) <=> ADP + beta-D-fructofuranose 6-phosphate(2-)  (intracellular)
   Genes: PCC21_020170 or PCC21_037010 or PCC21_040520 or PCC21_040690

26. ATP:ribose-1,5-bisphosphate phosphotransferase (MNXR55872_i), EC 2.7.4.23
   5-phosphoribosyl diphosphate + ADP <=> ATP + alpha-D-ribose 1,5-bisphosphate  (intracellular)
   Genes: PCC21_005110

Genes: PCC21_003370, PCC21_003380, PCC21_036860, PCC21_020170, PCC21_040690, PCC21_037010, PCC21_040520, PCC21_037570, PCC21_020250, PCC21_005110, PCC21_018400, PCC21_042620, PCC21_006280, PCC21_006260, PCC21_016880, PCC21_021600, PCC21_012430, PCC21_007660, PCC21_021970, PCC21_021980, PCC21_024690, PCC21_024700, PCC21_007680, PCC21_036810, PCC21_038720, PCC21_013500, PCC21_013130, PCC21_033260, PCC21_018390, PCC21_041220, PCC21_039350, PCC21_007670, PCC21_036600, PCC21_000690